Path2Models BMID000000140747: Reactions with no subsystem (part 5 of 5)
Organism: Geobacter lovleyi (strain ATCC BAA-1151 / DSM 17278 / SZ)
715 reactions and 530 genes.

575. MNXR22557_i
   pyruvate + hydroxylamine ⇌ H2O + pyruvate oxime  (intracellular)

576. MNXR444_i, EC 4.2.1.3
   H2O + cis-aconitate(3-) ⇌ D-threo-isocitrate(3-)  (intracellular)
   Genes: MetaCyc_GH32_1631_MONOMER

577. RXN-14047
   citrate ⇌ D-threo-isocitrate(3-)  (intracellular)
   Genes: MetaCyc_GH32_1631_MONOMER or MetaCyc_GH32_1914_MONOMER

578. MNXR36914_i, EC 3.2.2.23
   DNA + 2,6-diamino-5-formamido-4-hydroxypyrimidine ⇌ a DNA containing ring-opened 7-methylguanine + H2O  (intracellular)
   Genes: MetaCyc_GH32_2001_MONOMER

579. MNXR23192_i
   H(+) + HSO(3)(-) ⇌ HSO(3)(-)  (intracellular)

580. MNXR61487_i, EC 2.1.1.63
   a DNA containing 6-O-methylguanine + peptidyl-cysteine ⇌ DNA (without 6-O-methylguanine) + a protein-S-methyl-L-cysteine  (intracellular)
   Genes: MetaCyc_GH32_401_MONOMER or MetaCyc_GH32_2081_MONOMER or MetaCyc_GH32_3638_MONOMER

581. MNXR22505_i, EC 4.3.2.1
   L-canavanine + fumarate(2-) ⇌ canavaninosuccinate  (intracellular)
   Genes: MetaCyc_GH32_3195_MONOMER

582. MNXR22144_i, EC 3.1.1.32
   H2O + 1-palmitoyl-2-linoleoyl-phosphatidylcholine ⇌ H(+) + palmitate + 2-18:2(9Z,12Z)-lysophosphatidylcholine  (intracellular)

583. MNXR62354_i, EC 2.4.1.227
   H(+) + N-acetylmuramoyl-L-alanyl-D-glutamyl-L-lysyl-D-alanine-diphosphoundecaprenyl-N-acetylglucosamine + UDP ⇌ N-acetylmuramoyl-L-alanyl-γ-D-glutamyl-L-lysyl- D-alanyl-diphosphoundecaprenol + UDP-N-acetyl-alpha-D-glucosamine(2-)  (intracellular)
   Genes: MetaCyc_GH32_672_MONOMER

584. MNXR37391_i, EC 2.7.8.13
   ditrans,octacis-undecaprenyl phosphate + UDP-N-acetylmuramoyl-L-alanyl-γ-D-glutamyl-L-lysyl-D-alanine ⇌ N-acetylmuramoyl-L-alanyl-γ-D-glutamyl-L-lysyl- D-alanyl-diphosphoundecaprenol + UMP(2-)  (intracellular)
   Genes: MetaCyc_GH32_675_MONOMER

585. RXN-14025
   UMP(2-) + H2O ⇌ uridine + phosphate  (intracellular)
   Genes: MetaCyc_GH32_1097_MONOMER or MetaCyc_GH32_1603_MONOMER

586. MNXR6175_i, EC 3.2.2.3
   H2O + uridine ⇌ uracil + aldehydo-D-ribose  (intracellular)

587. MNXR20082_i, EC 3.2.2.7
   H2O + adenosine ⇌ adenine + aldehydo-D-ribose  (intracellular)

588. MNXR24255_i
   beta-D-ribose ⇌ aldehydo-D-ribose  (intracellular)

589. MNXR5507_i, EC 3.2.2.-
   H2O + cytidine ⇌ aldehydo-D-ribose + cytosine  (intracellular)

590. MNXR36198_i, EC 2.7.8.13
   UDP-N-acetylmuramoyl-L-alanyl-gamma-D-glutamyl-L-lysyl-D-alanyl-D-alanine(3-) + ditrans,octacis-undecaprenyl phosphate ⇌ undecaprenyldiphosphonato-N-acetylmuramoyl-L-alanyl-D-gamma-glutamyl-L-lysyl-D-alanyl-D-alanine + UMP(2-)  (intracellular)
   Genes: MetaCyc_GH32_675_MONOMER

591. MNXR1047_i, EC 1.11.1.6
   2 H2O + acetaldehyde ⇌ hydrogen peroxide + ethanol  (intracellular)
   Genes: MetaCyc_GH32_1821_MONOMER

592. MNXR23435_i, EC 3.1.3.1
   ethanol + phosphate ⇌ ethyl phosphate(2-) + H2O  (intracellular)
   Genes: MetaCyc_GH32_598_MONOMER or MetaCyc_GH32_1221_MONOMER

593. MNXR36807_i, EC 2.6.1.50
   1-ammonio-1-deoxy-scyllo-inositol + 2-oxoglutaramate ⇌ L-glutamine zwitterion + 2D-2,3,5/4,6-pentahydroxycyclohexanone  (intracellular)
   Genes: MetaCyc_GH32_799_MONOMER

594. citrate hydroxymutase, EC 4.2.1.3
   isocitrate(3-) ⇌ citrate  (intracellular)
   Genes: Glov_1612 or Glov_1887
   KEGG R01324

595. 3-isopropylmalate dehydratase, EC 4.2.1.33
   (2S)-2-isopropylmalate(2-) ⇌ (2R,3S)-3-isopropylmalate(2-)  (intracellular)
   Genes: Glov_3165 or Glov_3166 or MetaCyc_GH32_3215_MONOMER
   KEGG R10170

596. MNXR63856_i
   sn-glycerol 1-phosphate(2-) + a diacylglycerol prolipoprotein ⇌ a prolipoprotein + sn-glycerol 3-phosphate(2-)  (intracellular)
   Genes: MetaCyc_GH32_2310_MONOMER

597. MNXR61799_i, EC 3.4.23.36
   a prolipoprotein + H2O ⇌ a cleaved lipoprotein signal peptide + lipoprotein  (intracellular)
   Genes: MetaCyc_GH32_991_MONOMER

598. RXN-13805
   hexadecanedioyl-CoA: C37H60N7O19P3S + sn-glycerol 3-phosphate(2-) ⇌ CoA + 1-C16:0-DCA-2-LPA: C19H35O9P  (intracellular)
   Genes: MetaCyc_GH32_1973_MONOMER

599. MNXR62102_i, EC 2.5.1.17
   ATP + cob(I)yrinate a,c-diamide ⇌ adenosylcob(III)yrinate a,c-diamide + triphosphate(4-)  (intracellular)
   Genes: MetaCyc_GH32_696_MONOMER or MetaCyc_GH32_3771_MONOMER

600. D-arabinose-5-phosphate aldose-ketose-isomerase, EC 5.3.1.13
   D-arabinose 5-phosphate ⇌ D-ribulose 5-phosphate(2-)  (intracellular)
   Genes: MetaCyc_GH32_2205_MONOMER
   KEGG R01530

601. MNXR61951_i, EC 2.4.1.-
   H(+) + dTDP + alpha-D-FucNAc4-(1->4)-beta-D-ManNAcA-(1->4)-D-GlcNAc-undecaprenyl diphosphate ⇌ beta-D-ManNAcA-(1->4)-alpha-D-GlcNAc-1-diphospho-ditrans,octacis-undecaprenol + dTDP-4-acetamido-4,6-dideoxy-D-galactose  (intracellular)

602. MNXR61477_i, EC 3.8.1.10, 3.8.1.2
   H2O + an (S)-2-haloacid ⇌ (R)-2-hydroxyacid + halide  (intracellular)
   Genes: MetaCyc_GH32_3779_MONOMER or MetaCyc_GH32_385_MONOMER

603. MNXR61645_i, EC 3.1.21.1
   double-stranded DNA ⇌ a 5' phosphodinucleotide + a 5'-phosphooligonucleotide  (intracellular)
   Genes: MetaCyc_GH32_233_MONOMER

604. MNXR63859_i, EC 3.1.11.5
   double-stranded DNA ⇌ a 5'-phosphooligonucleotide  (intracellular)
   Genes: MetaCyc_GH32_244_MONOMER or MetaCyc_GH32_1424_MONOMER

605. MNXR63871_i
   ADP + single-stranded DNA + phosphate ⇌ a supercoiled duplex DNA + ATP  (intracellular)
   Genes: MetaCyc_GH32_483_MONOMER or MetaCyc_GH32_1075_MONOMER or MetaCyc_GH32_1963_MONOMER or MetaCyc_GH32_1987_MONOMER or MetaCyc_GH32_2103_MONOMER or MetaCyc_GH32_3326_MONOMER or MetaCyc_GH32_3674_MONOMER

606. MNXR24190_i, EC 6.5.1.-
   a 3' half-tRNA molecule with a hydroxyl on its 5' end ⇌ a ligated tRNA  (intracellular)
   Genes: MetaCyc_GH32_159_MONOMER

607. MNXR9339_i, EC 3.1.3.73
   H2O + adenosylcobalamin 5'-phosphate ⇌ adenosylcobalamin + phosphate  (intracellular)
   Genes: MetaCyc_GH32_3129_MONOMER

608. MNXR63669_i, EC 2.4.1.25
   limit dextrin ⇌ a limit dextrin with short branches  (intracellular)
   Genes: MetaCyc_GH32_2074_MONOMER

609. MNXR19762_i, EC 3.2.1.33
   beta-D-glucose + a debranched limit dextrin ⇌ a limit dextrin with short branches + H2O  (intracellular)

610. MNXR11325_i, EC 2.7.8.26
   H(+) + GMP(3-) + adenosylcobalamin 5'-phosphate ⇌ adenosylcobinamide-GDP + alpha-ribazole 5'-phosphate(2-)  (intracellular)
   Genes: MetaCyc_GH32_3128_MONOMER

611. MNXR20037_i, EC 5.3.3.14
   a cis-Δ3-decenoyl-[acp] ⇌ a trans-Δ2-decenoyl-[acp]  (intracellular)

612. MNXR20312_i
   a protein with oxidized disulfide bonds ⇌ a protein with reduced sulfide groups  (intracellular)
   Genes: MetaCyc_GH32_3764_MONOMER or MetaCyc_GH32_3584_MONOMER

613. MNXR2316_i, EC 6.3.3.2
   (6R)-5,10-methenyltetrahydrofolate + ADP + phosphate ⇌ (6S)-5-formyltetrahydrofolate(2-) + ATP  (intracellular)
   Genes: MetaCyc_GH32_3551_MONOMER

614. MNXR24139_i, EC 3.2.2.23
   an AP(apurinic or apyrimidinic) site created by glycosylic bond cleavage ⇌ a damaged DNA (purine or pyrimidine)  (intracellular)
   Genes: MetaCyc_GH32_2001_MONOMER

615. MNXR61873_i, EC 3.1.1.29
   H2O + N-substituted aminoacyl-tRNA ⇌ an N-substituted amino acid + polynucleotide  (intracellular)
   Genes: MetaCyc_GH32_2632_MONOMER

616. MNXR62606_i, EC 3.1.1.29
   H2O + Asn-tRNA(Asn) ⇌ 2 H(+) + L-asparagine zwitterion + tRNA(Asn)  (intracellular)
   Genes: MetaCyc_GH32_2632_MONOMER

617. beta-Lactamhydrolase, EC 3.5.2.6
   beta-lactam + H2O ⇌ a substituted β-amino acid  (intracellular)
   Genes: MetaCyc_GH32_21_MONOMER or MetaCyc_GH32_97_MONOMER or MetaCyc_GH32_171_MONOMER or MetaCyc_GH32_400_MONOMER or MetaCyc_GH32_930_MONOMER or MetaCyc_GH32_1762_MONOMER or MetaCyc_GH32_1999_MONOMER or MetaCyc_GH32_2526_MONOMER or MetaCyc_GH32_2733_MONOMER or MetaCyc_GH32_3051_MONOMER or MetaCyc_GH32_3383_MONOMER or MetaCyc_GH32_3395_MONOMER or MetaCyc_GH32_3467_MONOMER or MetaCyc_GH32_3515_MONOMER or MetaCyc_GH32_3576_MONOMER or MetaCyc_GH32_120_MONOMER or MetaCyc_GH32_2619_MONOMER
   KEGG R03743

618. RXN-14006
   S-methyl-5-thio-D-ribulose 1-phosphate(2-) ⇌ 1-methylthio-xylulose 5-phosphate: C6H11O7PS  (intracellular)

619. MNXR63326_i
   H2O + 1D-myo-inositol (2) monophosphate ⇌ myo-inositol + phosphate  (intracellular)

620. MNXR37344_i, EC 3.1.3.25
   H2O + myo-inositol monophosphate ⇌ myo-inositol + phosphate  (intracellular)
   Genes: MetaCyc_GH32_417_MONOMER

621. MNXR58022_i, EC 3.1.3.25
   H2O + 1D-myo-inositol 6-phosphate(2-) ⇌ myo-inositol + phosphate  (intracellular)

622. MNXR62244_i, EC 3.1.3.25
   myo-inositol + phosphate ⇌ 1D-myo-inositol (5)-monophosphate + H2O  (intracellular)

623. MNXR61929_i, EC 4.1.99.3
   cyclobutadipyrimidine ⇌ DNA-Adjacent-Pyrimidines  (intracellular)
   Genes: MetaCyc_GH32_1801_MONOMER

624. MNXR62348_i, EC 3.4.16.4
   a peptidoglycan dimer (meso-diaminopimelate containing) + 2 H2O ⇌ a peptidoglycan with D,D cross-links (meso-diaminopimelate containing) + 2 D-alanine zwitterion + Undecaprenyl diphosphate  (intracellular)
   Genes: MetaCyc_GH32_678_MONOMER

625. MNXR21182_i
   4 H2O + 2 a peptidoglycan dimer (mycobacteria) ⇌ H(+) + a peptidoglycan with D,D cross-links (mycobacteria) + 4 D-alanine zwitterion + ω, mono-trans,octa-cis-decaprenyl diphosphate  (intracellular)
   Genes: MetaCyc_GH32_390_MONOMER

626. MNXR21372_i, EC 2.4.1.-
   H(+) + ω, mono-trans,octa-cis-decaprenyl diphosphate + a peptidoglycan dimer (mycobacteria) ⇌ 2 N-acetylglucosamine--N-acetylmuramyl-(pentapeptide) pyrophosphoryl-decaprenol  (intracellular)
   Genes: MetaCyc_GH32_390_MONOMER

627. MNXR21181_i
   4 H2O + 2 a peptidoglycan dimer (mycobacteria) ⇌ H(+) + a peptidoglycan with L,D cross-links (mycobacteria) + 4 D-alanine zwitterion + ω, mono-trans,octa-cis-decaprenyl diphosphate  (intracellular)

628. MNXR62347_i, EC 2.4.1.129
   H(+) + a peptidoglycan dimer (S. aureus) + Undecaprenyl diphosphate ⇌ 2 undecaprenyldiphospho-N-acetyl-(N-acetylglucosaminyl)muramoyl-L-alanyl-D-isoglutaminyl-(glycyl)5-L-lysyl-D-alanyl-D-alanine  (intracellular)
   Genes: MetaCyc_GH32_390_MONOMER or MetaCyc_GH32_678_MONOMER or MetaCyc_GH32_758_MONOMER or MetaCyc_GH32_2531_MONOMER

629. MNXR62357_i, EC 2.4.1.129
   H(+) + a peptidoglycan dimer (E. faeciums) + Undecaprenyl diphosphate ⇌ 2 N-acetylmuramoyl-L-alanyl-D-isoglutaminyl-N-(β-D-asparaginyl)-L-lysyl-D-alanyl-D-alanine-diphosphoundecaprenyl-N-acetylglucosamine  (intracellular)
   Genes: MetaCyc_GH32_390_MONOMER or MetaCyc_GH32_678_MONOMER or MetaCyc_GH32_758_MONOMER or MetaCyc_GH32_2531_MONOMER

630. MNXR61525_i, EC 2.4.1.129
   undecaprenyldiphosphonato-N-acetyl-(N-acetylglucosaminyl)muramoyl-L-alanyl-gamma-D-glutamyl-L-lysyl-D-alanyl-D-alanine + peptidoglycan ⇌ peptidoglycan + Undecaprenyl diphosphate  (intracellular)
   Genes: MetaCyc_GH32_390_MONOMER or MetaCyc_GH32_678_MONOMER or MetaCyc_GH32_758_MONOMER or MetaCyc_GH32_2531_MONOMER

631. MNXR61699_i, EC 3.2.1.17
   H2O + peptidoglycan ⇌ N-acetyl-D-glucosamine + a peptidoglycan with cleaved N-acetyl-glucosamine  (intracellular)
   Genes: MetaCyc_GH32_484_MONOMER

632. MNXR62645_i, EC 3.2.1.52
   H2O + beta-D-GlcpNAc-(1->4)-beta-D-GlcpNAc-(1->4)-beta-D-GlcpNAc ⇌ N-acetyl-D-glucosamine + N,N'-diacetylchitobiose  (intracellular)
   Genes: MetaCyc_GH32_723_MONOMER

633. MNXR63920_i, EC 2.4.1.129
   H(+) + a peptidoglycan dimer (meso-diaminopimelate containing) + Undecaprenyl diphosphate ⇌ 2 N-acetylmuramoyl-L-alanyl-D-glutamyl-meso-2,6-diaminopimelyl-D-alanyl-D-alanine-diphosphoundecaprenyl-N-acetylglucosamine  (intracellular)
   Genes: MetaCyc_GH32_390_MONOMER or MetaCyc_GH32_678_MONOMER or MetaCyc_GH32_758_MONOMER or MetaCyc_GH32_2531_MONOMER

634. MNXR62355_i, EC 2.4.1.129
   H(+) + a peptidoglycan dimer (tetrapeptide) + Undecaprenyl diphosphate ⇌ 2 N-acetylmuramoyl-L-alanyl-D-isoglutaminyl-N-(β-D-asparaginyl)-L-lysyl-D-alanine-diphosphoundecaprenyl-N-acetylglucosamine  (intracellular)
   Genes: MetaCyc_GH32_390_MONOMER or MetaCyc_GH32_678_MONOMER or MetaCyc_GH32_758_MONOMER or MetaCyc_GH32_2531_MONOMER

635. MNXR49336_i, EC 5.2.1.8
   peptidylproline (ω = 180) ⇌ peptidylproline (ω = 0)  (intracellular)
   Genes: MetaCyc_GH32_413_MONOMER or MetaCyc_GH32_431_MONOMER or MetaCyc_GH32_702_MONOMER or MetaCyc_GH32_703_MONOMER or MetaCyc_GH32_996_MONOMER or MetaCyc_GH32_1500_MONOMER or MetaCyc_GH32_2390_MONOMER or MetaCyc_GH32_2401_MONOMER or MetaCyc_GH32_2585_MONOMER or MetaCyc_GH32_2781_MONOMER or MetaCyc_GH32_2913_MONOMER or MetaCyc_GH32_3073_MONOMER

636. MNXR24087_i, EC 3.1.3.-
   H2O + a protein L-serine phosphate ⇌ a [protein]-L-serine + phosphate  (intracellular)
   Genes: MetaCyc_GH32_713_MONOMER or MetaCyc_GH32_1607_MONOMER or MetaCyc_GH32_2056_MONOMER or MetaCyc_GH32_2148_MONOMER

637. RXN-14026
   CMP + H2O ⇌ cytidine + phosphate  (intracellular)
   Genes: MetaCyc_GH32_1097_MONOMER or MetaCyc_GH32_1603_MONOMER

638. MNXR22310_i, EC 5.3.3.1
   cholest-4-en-3-one ⇌ cholest-5-en-3-one  (intracellular)
   Genes: MetaCyc_GH32_2309_MONOMER

639. MNXR21330_i, EC 4.2.1.17
   H2O + 4-coumaroyl-CoA ⇌ 3-(4-hydroxyphenyl)-3-hydroxy-propionyl-CoA  (intracellular)
   Genes: MetaCyc_GH32_2950_MONOMER

640. MNXR58824_i, EC 2.7.1.167
   H(+) + D-glycero-beta-D-manno-heptose 1,7-bisphosphate + ADP ⇌ D-glycero-D-manno-heptose 7-phosphate + ATP  (intracellular)
   Genes: MetaCyc_GH32_986_MONOMER

641. D-glycero-beta-D-manno-heptose-7-phosphate aldose-ketose-isomerase, EC 5.3.1.28
   sedoheptulose 7-phosphate(2-) ⇌ D-glycero-D-manno-heptose 7-phosphate  (intracellular)
   Genes: MetaCyc_GH32_987_MONOMER
   KEGG R09768

642. MNXR22368_i, EC 5.3.3.1
   3-oxo-24-ethyl-cholest-5-ene ⇌ 3-oxo-24-ethyl-cholest-4-ene  (intracellular)

643. MNXR20028_i, EC 4.2.99.18
   a 3'-terminal unsaturated sugar + a 5'-phosphopolynucleotide ⇌ a DNA containing abasic site  (intracellular)
   Genes: MetaCyc_GH32_1340_MONOMER

644. MNXR24138_i, EC 4.2.99.18
   a DNA containing a apyrimidinic site ⇌ a damaged DNA pyrimidine  (intracellular)
   Genes: MetaCyc_GH32_1340_MONOMER

645. benzoyl-CoA:benzyl alcohol O-benzoyltransferase, EC 2.3.1.196
   CoA + benzyl benzoate ⇌ benzoyl-CoA + benzyl alcohol  (intracellular)
   KEGG R09528

646. MNXR9766_i, EC 3.1.2.23
   H2O + benzoyl-CoA ⇌ H(+) + CoA + benzoate  (intracellular)

647. MNXR21353_i
   H2O + benzyl benzoate ⇌ H(+) + benzoate + benzyl alcohol  (intracellular)

648. MNXR19655_i, EC 3.1.22.4
   DNA combined with exogenous DNA to form a recombinational junction ⇌ resolution of recombinational junction formation of two intact strands  (intracellular)
   Genes: MetaCyc_GH32_1260_MONOMER

649. MNXR24324_i, EC 3.1.13.1
   AMP + RNase II substrate with no poly-A tail ⇌ RNase II poly-A substrate mRNA  (intracellular)
   Genes: MetaCyc_GH32_1255_MONOMER

650. MNXR19906_i, EC 3.4.21.88
   cleaved repressor LexA ⇌ repressor LexA  (intracellular)
   Genes: MetaCyc_GH32_1244_MONOMER

651. MNXR24228_i, EC 3.5.1.28
   GlcNAc-1,6-anhMurNAc-L-Ala-γ-D-Glu-DAP-D-Ala + H2O ⇌ N-acetyl-β-D-glucosamine(anhydrous)-N-acetylmuramate + L-alanyl-gamma-D-glutamyl-meso-diaminopimelate-D-alanine  (intracellular)
   Genes: MetaCyc_GH32_1156_MONOMER

652. MNXR63890_i, EC 3.2.1.52
   N-acetyl-beta-D-glucosamine + 1,6-anhydro-N-acetyl-beta-muramate ⇌ N-acetyl-β-D-glucosamine(anhydrous)-N-acetylmuramate + H2O  (intracellular)
   Genes: MetaCyc_GH32_723_MONOMER

653. MNXR20792_i
   (S)-4,5-dihydroxypentane-2,3-dione ⇌ (2S,4S)-2-methyl-2,4-dihydroxydihydrofuran-3-one  (intracellular)

654. MNXR20794_i
   H2O + (2S,4S)-2-methyl-2,4-dihydroxydihydrofuran-3-one ⇌ (2S,4S)-2-methyl-2,3,3,4-tetrahydroxytetrahydrofuran  (intracellular)

655. MNXR63002_i
   2-Hydroxy-2,4-pentadienoate ⇌ (3Z)-2-oxopent-3-enoate  (intracellular)

656. MNXR62124_i
   (S)-4,5-dihydroxypentane-2,3-dione ⇌ (2R,4S)-2-methyl-2,4-dihydroxydihydrofuran-3-one  (intracellular)

657. MNXR62125_i
   H2O + (2R,4S)-2-methyl-2,4-dihydroxydihydrofuran-3-one ⇌ (2R,4S)-2-methyltetrahydrofuran-2,3,3,4-tetrol  (intracellular)

658. MNXR37313_i
   beta-D-glucose 1-phosphate(2-) ⇌ alpha-D-glucose 1-phosphate(2-)  (intracellular)

659. MNXR37629_i, EC 2.4.1.1
   a long-linear glucan + phosphate ⇌ a long-linear glucan + alpha-D-glucose 1-phosphate(2-)  (intracellular)
   Genes: MetaCyc_GH32_2198_MONOMER or MetaCyc_GH32_2547_MONOMER or MetaCyc_GH32_3375_MONOMER

660. MNXR22483_i, EC 2.4.1.25
   a long-linear glucan + alpha-D-glucose ⇌ a short glucan  (intracellular)
   Genes: MetaCyc_GH32_2074_MONOMER

661. MNXR22480_i, EC 3.2.1.1
   H2O + a long-linear glucan ⇌ a short glucan  (intracellular)
   Genes: MetaCyc_GH32_3140_MONOMER or MetaCyc_GH32_3262_MONOMER

662. MNXR37145_i, EC 2.4.1.1
   alpha-maltotetraose + alpha-D-glucose 1-phosphate(2-) ⇌ glycogen + phosphate  (intracellular)
   Genes: MetaCyc_GH32_2198_MONOMER or MetaCyc_GH32_2547_MONOMER or MetaCyc_GH32_3375_MONOMER

663. MNXR63227_i, EC 3.2.1.68
   H2O + glycogen ⇌ linear maltodextrin  (intracellular)

664. MNXR61837_i, EC 5.4.99.15
   linear maltodextrin ⇌ a maltooligosyl-trehalose  (intracellular)

665. MNXR61690_i, EC 3.2.1.141
   alpha,alpha-trehalose + linear maltodextrin ⇌ a maltooligosyl-trehalose  (intracellular)
   Genes: MetaCyc_GH32_3140_MONOMER or MetaCyc_GH32_3262_MONOMER

666. MNXR62566_i, EC 2.4.1.25
   linear maltodextrin + alpha-D-glucose ⇌ linear maltodextrin + beta-maltose  (intracellular)
   Genes: MetaCyc_GH32_2074_MONOMER

667. 1,4-alpha-D-Glucan:orthophosphate alpha-D-glucosyltransferase, EC 2.4.1.1
   linear maltodextrin + phosphate ⇌ linear maltodextrin + alpha-D-glucose 1-phosphate(2-)  (intracellular)
   Genes: MetaCyc_GH32_2198_MONOMER or MetaCyc_GH32_2547_MONOMER or MetaCyc_GH32_3375_MONOMER
   KEGG R01821, R06050

668. MNXR62565_i, EC 3.2.1.-
   starch + H2O ⇌ D-glucopyranose + linear maltodextrin + beta-maltose  (intracellular)
   Genes: MetaCyc_GH32_3140_MONOMER or MetaCyc_GH32_3262_MONOMER

669. MNXR39730_i, EC 2.4.1.25
   beta-D-glucose + alpha-maltotetraose ⇌ alpha-maltotriose + beta-maltose  (intracellular)
   Genes: MetaCyc_GH32_2074_MONOMER

670. MNXR39720_i, EC 3.2.1.20
   H2O + alpha-maltotriose ⇌ beta-maltose + alpha-D-glucose  (intracellular)

671. MNXR61672_i, EC 3.2.1.1
   starch + H2O ⇌ glucose + beta-maltose  (intracellular)
   Genes: MetaCyc_GH32_3140_MONOMER or MetaCyc_GH32_3262_MONOMER

672. MNXR14470_i, EC 3.2.1.-, 3.2.1.20, 3.2.1.3
   H2O + nigerose ⇌ 2 alpha-D-glucose  (intracellular)
   Genes: MetaCyc_GH32_409_MONOMER or MetaCyc_GH32_721_MONOMER or MetaCyc_GH32_2789_MONOMER

673. MNXR61970_i, EC 2.4.1.18
   alpha-D-glucose ⇌ glycogen  (intracellular)

674. MNXR61973_i, EC 2.4.1.1
   limit dextrin + alpha-D-glucose 1-phosphate(2-) ⇌ glycogen + phosphate  (intracellular)
   Genes: MetaCyc_GH32_2198_MONOMER or MetaCyc_GH32_2547_MONOMER or MetaCyc_GH32_3375_MONOMER

675. MNXR63885_i, EC 2.4.1.1
   phosphate + alpha-D-glucose ⇌ alpha-D-glucose 1-phosphate(2-) + alpha-D-glucose  (intracellular)
   Genes: MetaCyc_GH32_2198_MONOMER or MetaCyc_GH32_2547_MONOMER or MetaCyc_GH32_3375_MONOMER

676. MNXR61972_i, EC 2.4.1.21
   ADP + alpha-D-glucose ⇌ ADP-D-glucose + alpha-D-glucose  (intracellular)
   Genes: MetaCyc_GH32_389_MONOMER

677. MNXR61734_i, EC 3.2.1.1, 3.2.1.98
   H2O + alpha-D-glucose ⇌ alpha-maltohexaose + alpha-D-glucose  (intracellular)
   Genes: MetaCyc_GH32_3140_MONOMER or MetaCyc_GH32_3262_MONOMER

678. MNXR61869_i, EC 3.2.1.1
   H2O + alpha-D-glucose ⇌ alpha-maltopentaose + alpha-D-glucose  (intracellular)
   Genes: MetaCyc_GH32_3140_MONOMER or MetaCyc_GH32_3262_MONOMER

679. MNXR37839_i, EC 2.4.1.1
   alpha-D-glucose 1-phosphate(2-) ⇌ a debranched limit dextrin + phosphate  (intracellular)
   Genes: MetaCyc_GH32_2198_MONOMER or MetaCyc_GH32_2547_MONOMER or MetaCyc_GH32_3375_MONOMER

680. MNXR63884_i, EC 3.2.1.33
   H2O + limit dextrin ⇌ alpha-maltotetraose + a debranched limit dextrin  (intracellular)

681. MNXR39737_i, EC 2.4.1.1
   alpha-maltotriose + alpha-D-glucose 1-phosphate(2-) ⇌ alpha-maltotetraose + phosphate  (intracellular)
   Genes: MetaCyc_GH32_2198_MONOMER or MetaCyc_GH32_2547_MONOMER or MetaCyc_GH32_3375_MONOMER

682. MNXR37560_i, EC 2.4.1.1
   a linear malto-oligosaccharide + phosphate ⇌ a linear malto-oligosaccharide + alpha-D-glucose 1-phosphate(2-)  (intracellular)
   Genes: MetaCyc_GH32_2198_MONOMER or MetaCyc_GH32_2547_MONOMER or MetaCyc_GH32_3375_MONOMER

683. MNXR62592_i, EC 2.4.1.25
   alpha-maltotriose + glucan ⇌ D-glucopyranose + glucan  (intracellular)
   Genes: MetaCyc_GH32_2074_MONOMER

684. MNXR61962_i, EC 5.3.1.5
   D-glucopyranose ⇌ keto-D-fructose  (intracellular)
   Genes: MetaCyc_GH32_886_MONOMER or MetaCyc_GH32_2951_MONOMER or MetaCyc_GH32_3455_MONOMER

685. MNXR49662_i, EC 3.2.1.4
   cellodextrin ⇌ cellulose + H2O  (intracellular)
   Genes: MetaCyc_GH32_409_MONOMER or MetaCyc_GH32_721_MONOMER or MetaCyc_GH32_2789_MONOMER

686. MNXR22400_i
   cyclic- 3,4-O-oxalyl-L-threonate ⇌ cyclic-2,3-O-oxalyl-L-threonate  (intracellular)

687. MNXR22398_i
   2,3-diketogulonate ⇌ 2-carboxy-L-xylonolactone  (intracellular)

688. MNXR22399_i
   H2O + 2-carboxy-L-xylonolactone ⇌ H(+) + 2-carboxy-L-threo-pentonate  (intracellular)

689. aryl-sulfate sulfohydrolase, EC 3.1.6.1
   H(+) + phenol + sulfate ⇌ aryl sulfate + H2O  (intracellular)
   Genes: MetaCyc_GH32_1557_MONOMER
   KEGG R01243

690. MNXR19648_i, EC 3.1.21.2
   an AP(apurinic or apyrimidinic) site created by glycosylic bond cleavage ⇌ AP site removed from DNA  (intracellular)
   Genes: MetaCyc_GH32_3636_MONOMER

691. MNXR24194_i, EC 5.99.1.-
   a DNA segment ⇌ a DNA segment in reverse orientation  (intracellular)
   Genes: MetaCyc_GH32_839_MONOMER or MetaCyc_GH32_1421_MONOMER

692. MNXR19579_i, EC 2.7.13.3
   H(+) + a protein N-phospho-L-histidine + ADP ⇌ ATP + a [protein]-L-histidine  (intracellular)
   Genes: MetaCyc_GH32_142_MONOMER or MetaCyc_GH32_301_MONOMER or MetaCyc_GH32_1322_MONOMER or MetaCyc_GH32_1586_MONOMER or MetaCyc_GH32_1917_MONOMER or MetaCyc_GH32_2474_MONOMER or MetaCyc_GH32_2571_MONOMER or MetaCyc_GH32_107_MONOMER or MetaCyc_GH32_388_MONOMER or MetaCyc_GH32_560_MONOMER or MetaCyc_GH32_561_MONOMER or MetaCyc_GH32_562_MONOMER or MetaCyc_GH32_564_MONOMER or MetaCyc_GH32_566_MONOMER or MetaCyc_GH32_567_MONOMER or MetaCyc_GH32_580_MONOMER or MetaCyc_GH32_591_MONOMER or MetaCyc_GH32_601_MONOMER or MetaCyc_GH32_881_MONOMER or MetaCyc_GH32_1127_MONOMER or MetaCyc_GH32_1567_MONOMER or MetaCyc_GH32_1568_MONOMER or MetaCyc_GH32_1569_MONOMER or MetaCyc_GH32_1591_MONOMER or MetaCyc_GH32_1748_MONOMER or MetaCyc_GH32_1752_MONOMER or MetaCyc_GH32_1832_MONOMER or MetaCyc_GH32_1855_MONOMER or MetaCyc_GH32_1866_MONOMER or MetaCyc_GH32_2020_MONOMER or MetaCyc_GH32_2022_MONOMER or MetaCyc_GH32_2036_MONOMER or MetaCyc_GH32_2193_MONOMER or MetaCyc_GH32_2432_MONOMER or MetaCyc_GH32_2671_MONOMER or MetaCyc_GH32_2721_MONOMER or MetaCyc_GH32_2723_MONOMER or MetaCyc_GH32_2829_MONOMER or MetaCyc_GH32_2999_MONOMER or MetaCyc_GH32_3159_MONOMER or MetaCyc_GH32_3574_MONOMER

693. MNXR62415_i, EC 3.2.1.52
   H2O + an N-acetyl-D-galactosalaminyl-[glycoprotein] ⇌ Polysaccharide + N-acetyl-beta-D-galactosamine  (intracellular)
   Genes: MetaCyc_GH32_723_MONOMER

694. MNXR61712_i, EC 3.2.1.52
   an N-acetyl-β-D-hexosaminide + H2O ⇌ an N-acetyl-β-D-hexosamine + A  (intracellular)
   Genes: MetaCyc_GH32_723_MONOMER

695. MNXR62778_i
   H(+) + H2O + N-methylmyosmine ⇌ H(+) + pseudooxynicotine  (intracellular)

696. MNXR63873_i, EC 2.7.7.-
   single-stranded DNA ⇌ a short RNA Segment  (intracellular)
   Genes: MetaCyc_GH32_1023_MONOMER

697. MNXR5372_i, EC 2.7.1.17
   H(+) + D-xylulose 5-phosphate(2-) + ADP ⇌ ATP + D-xylulose  (intracellular)
   Genes: MetaCyc_GH32_2727_MONOMER

698. MNXR32942_i, EC 5.3.1.5
   aldehydo-D-xylose ⇌ D-xylulose  (intracellular)
   Genes: MetaCyc_GH32_886_MONOMER or MetaCyc_GH32_2951_MONOMER or MetaCyc_GH32_3455_MONOMER

699. MNXR20038_i, EC 5.3.4.1
   a protein with correct disulfide bonds ⇌ a protein with incorrect disulfide bonds  (intracellular)
   Genes: MetaCyc_GH32_323_MONOMER or MetaCyc_GH32_880_MONOMER

700. MNXR63918_i, EC 3.1.2.-
   H2O + 3-trans,5-cis-tetradecadienoyl-CoA ⇌ H(+) + CoA + 3-trans,5-cis-tetradecadienoate  (intracellular)

701. MNXR48354_i, EC 5.4.99.12
   a tRNA pseudouridine38-40 ⇌ a tRNA uridine38-40  (intracellular)
   Genes: MetaCyc_GH32_1697_MONOMER or MetaCyc_GH32_346_MONOMER

702. MNXR63919_i
   3-trans,5-cis-tetradecadienoyl-CoA ⇌ 2-trans,5-cis-tetradecadienoyl-CoA  (intracellular)

703. MNXR24269_i
   H2O + 2-trans,5-cis-tetradecadienoyl-CoA ⇌ 3-hydroxy-5-cis-tetradecenoyl-CoA  (intracellular)
   Genes: MetaCyc_GH32_2950_MONOMER

704. MNXR62032_i, EC 5.1.99.1
   (S)-methylmalonyl-CoA ⇌ (R)-methylmalonyl-CoA  (intracellular)
   Genes: MetaCyc_GH32_3311_MONOMER

705. ATP:protein phosphotransferase, EC 2.7.1.13, 2.7.11.1, 2.7.11.10, 2.7.11.11, 2.7.11.12, 2.7.11.13, 2.7.11.17, 2.7.11.21, 2.7.11.22, 2.7.11.24, 2.7.11.25, 2.7.11.30, 2.7.11.8, 2.7.11.9, 2.7.12.1, 2.7.12.2
   ATP + protein polypeptide chain ⇌ a phosphoprotein + ADP  (intracellular)
   Genes: MetaCyc_GH32_614_MONOMER or MetaCyc_GH32_1606_MONOMER or MetaCyc_GH32_2198_MONOMER or MetaCyc_GH32_3064_MONOMER or MetaCyc_GH32_293_MONOMER
   KEGG R00162

706. MNXR22478_i, EC 3.2.1.1
   starch + H2O ⇌ a large-branched glucan  (intracellular)
   Genes: MetaCyc_GH32_3140_MONOMER or MetaCyc_GH32_3262_MONOMER

707. MNXR20666_i, EC 3.1.3.48
   H2O + a protein-L-tyrosine phosphate ⇌ a [protein]-L-tyrosine + phosphate  (intracellular)
   Genes: MetaCyc_GH32_48_MONOMER or MetaCyc_GH32_599_MONOMER

708. MNXR61609_i, EC 2.7.1.156
   H(+) + a purine diphosphate + adenosylcobinamide phosphate(1-) ⇌ a purine triphosphate + adenosylcobinamide  (intracellular)
   Genes: MetaCyc_GH32_3126_MONOMER

709. MNXR24216_i, EC 3.2.2.20
   3-methyladenine + a DNA containing a purinic site ⇌ a DNA with alkylated adenine + H2O  (intracellular)
   Genes: MetaCyc_GH32_58_MONOMER

710. MNXR23441_i
   6 H(+) + 5-hydroxy-6-methylpyridine-3,4-dicarboxylate ⇌ 5-formyl-3-hydroxy-2-methylpyidine-4-carboxylate + H2O  (intracellular)

711. MNXR23442_i
   H(+) + 4-pyridoxate ⇌ 5-formyl-3-hydroxy-2-methylpyidine-4-carboxylate  (intracellular)

712. MNXR61838_i, EC 5.99.1.3
   ATP + double-stranded DNA ⇌ a negatively supercoiled DNA + ADP + phosphate  (intracellular)
   Genes: MetaCyc_GH32_4_MONOMER or MetaCyc_GH32_27_MONOMER

713. MNXR20040_i, EC 5.99.1.2
   a negatively supercoiled DNA ⇌ a relaxed DNA  (intracellular)
   Genes: MetaCyc_GH32_3319_MONOMER

714. BIOMASS_REACTION
   glycine + L-tyrosine zwitterion + L-aspartate(1-) + L-lysinium(1+) + L-threonine zwitterion + L-isoleucine zwitterion + L-leucine zwitterion + L-valine zwitterion + L-argininium(1+) + L-asparagine zwitterion + glutamate(1-) + L-glutamine zwitterion + L-proline + L-histidine zwitterion + L-alanine zwitterion + L-serine + L-cysteine zwitterion + L-methionine zwitterion + L-phenylalanine + L-tryptophan zwitterion + AMP + GMP(3-) + CMP + UMP(2-) + dAMP + dGMP(2-) + dCMP(2-) + dTMP + glycogen + ATP → ADP + phosphate + biomass  (biomass)

715. MNXR20651_i, EC 2.7.4.1
   ATP + long chain polyphosphate ⇌ long chain polyphosphate + ADP  (intracellular)
   Genes: MetaCyc_GH32_2102_MONOMER